AGORA2 Escherichia coli FRIK1990: Glycine, serine, alanine, and threonine metabolism
Organism: Escherichia coli FRIK1990
21 reactions and 33 genes.

reaction | equation | compartment | EC | gene rule | PMID
ASPKi: aspartate kinase, irreversible | L-aspartate + ATP -> 4-Phospho-L-aspartate + ADP | cytosol | - | 1005478.3.4684.peg or 1005478.3.4766.peg or 1005478.3.5164.peg | -
ASAD: aspartate-semialdehyde dehydrogenase | L-Aspartate 4-semialdehyde + NADP+ + phosphate <-> 4-Phospho-L-aspartate + H+ + NADPH | cytosol | 1.2.1.11 | 1005478.3.4091_2.peg | -
CHOLD: choline dehydrogenase | Choline + NAD+ -> betaine aldehyde + H+ + NADH | cytosol | 1.1.1.-, 1.1.1.1 | (WP_001159116.1 or ECFRIK1990_RS01870) or (ECFRIK1990_RS10800 or ECFRIK1990_RS08985 or ECFRIK1990_RS01965 or ECFRIK1990_RS27560 or ECFRIK1990_RS23610) | -
BETALDHx: betaine-aldehyde dehydrogenase | betaine aldehyde + H2O + NAD+ -> glycine betaine + 2 H+ + NADH | cytosol | 1.2.1.8 | ECFRIK1990_RS01875 | -
BETALDHy: betaine-aldehyde dehydrogenase | betaine aldehyde + H2O + NADP+ -> glycine betaine + 2 H+ + NADPH | cytosol | 1.2.1.8 | ECFRIK1990_RS01875 | -
HSDx: homoserine dehydrogenase (NADH) | L-homoserine + NAD+ <-> L-Aspartate 4-semialdehyde + H+ + NADH | cytosol | 1.1.1.3 | 1005478.3.4684_1.peg or 1005478.3.5164_1.peg | -
HSDy: homoserine dehydrogenase (NADPH) | L-homoserine + NADP+ <-> L-Aspartate 4-semialdehyde + H+ + NADPH | cytosol | 1.1.1.3 | 1005478.3.4684.peg or 1005478.3.5164.peg | -
HSK: homoserine kinase | ATP + L-homoserine -> ADP + H+ + O-phosphonato-L-homoserine(2-) | cytosol | 2.7.1.39 | 1005478.3.5165_6.peg | -
THRS: Threonine Synthase | H2O + O-phosphonato-L-homoserine(2-) -> phosphate + L-threonine | cytosol | 4.2.3.1 | 1005478.3.5166.peg | -
THRAi: Threonine aldolase | L-threonine -> Acetaldehyde + Glycine | cytosol | - | 1005478.3.950.peg | -
GCCa: glycine-cleavage complex | Glycine + H+ + Lipoylprotein -> S-Aminomethyldihydrolipoylprotein + CO2 | cytosol | 1.4.4.2 | ECFRIK1990_RS19950 | -
GCCb: glycine cleavage complex | S-Aminomethyldihydrolipoylprotein + 5,6,7,8-Tetrahydrofolate -> Dihydrolipolprotein + 5,10-Methylenetetrahydrofolate + Ammonium | cytosol | 2.1.2.10 | (ECFRIK1990_RS19960 and ECFRIK1990_RS19955) or (WP_001028610.1 or ECFRIK1990_RS17780) | -
GCCc: glycine-cleavage complex | Dihydrolipolprotein + NAD+ -> H+ + Lipoylprotein + NADH | cytosol | 1.8.1.4 | ECFRIK1990_RS00500 or (ECFRIK1990_RS19955 and ECFRIK1990_RS19950) or (unknown gene and ECFRIK1990_RS19955 and unknown gene) | -
GHMT2r: Glycine Hydroxymethyltransferase, Reversible | L-serine + 5,6,7,8-Tetrahydrofolate <-> Glycine + H2O + 5,10-Methylenetetrahydrofolate | cytosol | 2.1.2.1 | 1005478.3.3216.peg | -
GLYAT: glycine C-acetyltransferase | Acetyl-CoA + Glycine <-> L-2-amino-3-oxobutanoic acid + CoA | cytosol | 2.3.1.29 | 1005478.3.4321_4.peg | -
THRD: L-threonine dehydrogenase | NAD+ + L-threonine -> L-2-amino-3-oxobutanoic acid + H+ + NADH | cytosol | 1.1.1.103 | 1005478.3.4320.peg | -
THRD_L: L-Threonine Deaminase | L-threonine -> 2-Oxobutanoate + Ammonium | cytosol | 4.3.1.19 | 1005478.3.3797_2.peg or 1005478.3.4509_3.peg | -
OCSERAL: O-carbamoyl-L-serine ammonia-lyase (decarboxylating; pyruvate-forming) | H2O + H+ + O-Carbamoyl-L-serine <-> CO2 + 2 Ammonium + Pyruvate | cytosol | - | WP_000626399.1 | -
PSERT: Phosphoserine Transaminase | 3-phosphonatooxypyruvate(3-) + L-glutamate -> 2-Oxoglutarate + O-Phospho-L-serine | cytosol | 2.6.1.52 | 1005478.3.1030_2.peg | -
PSP_L: Phosphoserine Phosphatase (L-Serine) | H2O + O-Phospho-L-serine -> phosphate + L-serine | cytosol | 3.1.3.3 | 1005478.3.5147_4.peg | -
SERD_D: d_Serine deaminase | D-serine -> Ammonium + Pyruvate | cytosol | 4.3.1.18 | WP_000426437.1 or ECFRIK1990_RS17135 | -

Genes: 1005478.3.4091_2.peg, 1005478.3.4684.peg, 1005478.3.4766.peg, 1005478.3.5164.peg, ECFRIK1990_RS01875, WP_001159116.1, ECFRIK1990_RS01870, ECFRIK1990_RS10800, ECFRIK1990_RS08985, ECFRIK1990_RS01965, ECFRIK1990_RS27560, ECFRIK1990_RS23610, ECFRIK1990_RS19950, ECFRIK1990_RS19960, ECFRIK1990_RS19955, WP_001028610.1, ECFRIK1990_RS17780, ECFRIK1990_RS00500, 1005478.3.3216.peg, 1005478.3.4321_4.peg, 1005478.3.4684_1.peg, 1005478.3.5164_1.peg, 1005478.3.5165_6.peg, WP_000626399.1, 1005478.3.1030_2.peg, 1005478.3.5147_4.peg, WP_000426437.1, ECFRIK1990_RS17135, 1005478.3.950.peg, 1005478.3.4320.peg, 1005478.3.3797_2.peg, 1005478.3.4509_3.peg, 1005478.3.5166.peg